A KEGG organism pathway
Organism: Mesomycoplasma hyopneumoniae 7448 (Prokaryotes > Bacteria > Mycoplasmatota > Mesomycoplasma)
Derived from the reference map by orthology, which does not show that the pathway is active here.
Only part of this genome's gene assignments is listed here.

## Genes
* lig (MHP7448_0266): DNA ligase (NAD+) [K01972; EC 6.5.1.2]
* dnaE (MHP7448_0582): DNA polymerase III subunit alpha [K02337; EC 2.7.7.7]
* dnaN (MHP7448_0002): DNA polymerase III subunit beta [K02338; EC 2.7.7.7]
* dnaX (MHP7448_0256): DNA polymerase III subunit gamma/tau [K02343; EC 2.7.7.7]
* pcrA (MHP7448_0403): ATP-dependent DNA helicase UvrD/PcrA/SRS2 [K03657; EC 5.6.2.4]
* polC (MHP7448_0532): DNA polymerase III subunit alpha, Gram-positive type [K03763; EC 2.7.7.7]
* dam (MHP7448_0622): DNA adenine methylase [K06223; EC 2.1.1.72]

The pathway described above: Mismatch repair - Mesomycoplasma hyopneumoniae 7448
KEGG pathway mhp03430
Class: Genetic Information Processing > Replication and repair
